Cardiolipin Biosynthesis CL(i-12:0/i-14:0/18:2(9Z,11Z)/i-22:0) (SMP0051726, PW052634)

Organism: Homo sapiens
Category: Disease

Description
Cardiolipin (CL) is an important component of the inner mitochondrial membrane where it constitutes about 20% of the total lipid composition. It is essential for the optimal function of numerous enzymes that are involved in mitochondrial energy metabolism. (Wikipedia) Cardiolipin biosynthesis occurs mainly in the mitochondria, but there also exists an alternative synthesis route for CDP-diacylglycerol that takes place in the endoplasmic reticulum. This second route may supplement this pathway. All membrane-localized enzymes are coloured dark green in the image. First, dihydroxyacetone phosphate (or glycerone phosphate) from glycolysis is used by the cytosolic enzyme glycerol-3-phosphate dehydrogenase [NAD(+)] to synthesize sn-glycerol 3-phosphate. Second, the mitochondrial outer membrane enzyme glycerol-3-phosphate acyltransferase esterifies an acyl-group to the sn-1 position of sn-glycerol 3-phosphate to form 1-acyl-sn-glycerol 3-phosphate (lysophosphatidic acid or LPA). Third, the enzyme 1-acyl-sn-glycerol-3-phosphate acyltransferase converts LPA into phosphatidic acid (PA or 1,2-diacyl-sn-glycerol 3-phosphate) by esterifying an acyl-group to the sn-2 position of the glycerol backbone. PA is then transferred to the inner mitochondrial membrane to continue cardiolipin synthesis. Fourth, magnesium-dependent phosphatidate cytidylyltransferase catalyzes the conversion of PA into CDP-diacylglycerol. Fifth, CDP-diacylglycerol--glycerol-3-phosphate 3-phosphatidyltransferase synthesizes phosphatidylglycerophosphate (PGP). Sixth, phosphatidylglycerophosphatase and protein-tyrosine phosphatase dephosphorylates PGP to form phosphatidylglycerol (PG). Last, cardiolipin synthase catalyzes the synthesis of cardiolipin by transferring a phosphatidyl group from a second CDP-diacylglycerol to PG. It requires a divalent metal cation cofactor. Newly synthesized cardiolipins undergo remodeling, a process carried out by the enzyme tafazzin. A mutated tafazzin gene disrupts this post-synthetic remodeling and causes Barth syndrome (BTHS), an X-linked human disease (PMID: 16973164). BTHS patients seem to lack acyl specificity and consequently, many potential cardiolipin species can exist (PMID: 16226238).

Reactions
1. NADH + Dihydroxyacetone phosphate + Hydrogen Ion => NAD + Glycerol 3-phosphate; enzyme: Glycerol-3-phosphate dehydrogenase [NAD(+)], cytoplasmic (GPD1)
2. Isododecanoyl-CoA + Glycerol 3-phosphate => Coenzyme A + LPA(i-12:0/0:0); enzyme: Glycerol-3-phosphate acyltransferase 1, mitochondrial (GPAM)
3. LPA(i-12:0/0:0) + Isotetradecanoyl-CoA => Coenzyme A + PA(i-12:0/i-14:0); enzyme: 1-acyl-sn-glycerol-3-phosphate acyltransferase epsilon (AGPAT5)
4. PA(i-12:0/i-14:0) + Cytidine triphosphate => Pyrophosphate + CDP-DG(i-12:0/i-14:0); enzyme: Phosphatidate cytidylyltransferase 2 (CDS2); EC 2.7.7.41
5. Glycerol 3-phosphate + CDP-DG(i-12:0/i-14:0) => Cytidine monophosphate + PGP(i-12:0/i-14:0); enzyme: CDP-diacylglycerol--glycerol-3-phosphate 3-phosphatidyltransferase, mitochondrial (PGS1); EC 2.7.8.5
6. PGP(i-12:0/i-14:0) + Water => PG(i-12:0/i-14:0) + Phosphate; enzyme: Phosphatidylglycerophosphatase and protein-tyrosine phosphatase 1 (PTPMT1)
7. CDP-DG(18:2(9Z,11Z)/i-22:0) + PG(i-12:0/i-14:0) => Cytidine monophosphate + CL(i-12:0/i-14:0/18:2(9Z,11Z)/i-22:0); enzyme: Cardiolipin synthase (CRLS1)

Linked pathways
Glycolysis via Dihydroxyacetone phosphate

Proteins
Phosphatidate cytidylyltransferase 2 (CDS2, O95674); Cardiolipin synthase (CRLS1, Q9UJA2); CDP-diacylglycerol--glycerol-3-phosphate 3-phosphatidyltransferase, mitochondrial (PGS1, Q32NB8); Glycerol-3-phosphate acyltransferase 1, mitochondrial (GPAM, Q9HCL2); Glycerol-3-phosphate dehydrogenase [NAD(+)], cytoplasmic (GPD1, P21695); Phosphatidylglycerophosphatase and protein-tyrosine phosphatase 1 (PTPMT1, Q8WUK0); 1-acyl-sn-glycerol-3-phosphate acyltransferase epsilon (AGPAT5, Q9NUQ2)

Metabolites
CDP-DG(18:2(9Z,11Z)/i-22:0); CDP-DG(i-12:0/i-14:0); CL(i-12:0/i-14:0/18:2(9Z,11Z)/i-22:0); Coenzyme A; Cytidine monophosphate; Cytidine triphosphate; Dihydroxyacetone phosphate; Glycerol 3-phosphate; Hydrogen Ion; Isododecanoyl-CoA; Isotetradecanoyl-CoA; LPA(i-12:0/0:0); NAD; NADH; PA(i-12:0/i-14:0); PG(i-12:0/i-14:0); PGP(i-12:0/i-14:0); Phosphate; Pyrophosphate; Water

References
PMID 16678169, PMID 21173190, PMID 22409430, PMID 18238778, PMID 16460752, PMID 24549054, PMID 7772607, PMID 14702039, PMID 17974005